One subsystem of KBase model GCF_000812665.2, a genome-scale metabolic model of Falsihalocynthiibacter arcticus: 16 reactions and 19 genes.
The model file names no subsystems; reactions are grouped by the subsystem or pathway that their identifiers have in BiGG, VMH, KEGG or MetaCyc, so a group may be only a fragment of its pathway.

1. Propanoyl-CoA:carbon-dioxide ligase (ADP-forming), EC 6.4.1.3
   ATP + Propionyl-CoA + H2CO3 -> ADP + Phosphate + H+ + D-methylmalonyl-CoA  (cytosol)
   Genes: RC74_RS00705 or RC74_RS00725

2. Methylmalonyl-CoA epimerase, EC 5.1.99.1
   L-methylmalonyl-CoA <-> D-methylmalonyl-CoA  (cytosol)
   Genes: RC74_RS00985

3. (2S,3S)-3-hydroxy-2-methylbutanoyl-CoA:NAD+ oxidoreductase, EC 1.1.1.178, 1.1.1.35
   NAD + 2-methyl-3-hydroxy-butyryl-CoA <-> NADH + H+ + 2-Methylacetoacetyl-CoA  (cytosol)
   Genes: RC74_RS02125 and RC74_RS15790

4. acetyl-CoA:propanoyl-CoA 2-C-acetyltransferase, EC 2.3.1.16, 2.3.1.9
   Acetyl-CoA + Propionyl-CoA <-> CoA + 2-Methylacetoacetyl-CoA  (cytosol)
   Genes: RC74_RS05345 and RC74_RS06590 and RC74_RS02115 and RC74_RS20745

5. L-Isoleucine:2-oxoglutarate aminotransferase, EC 2.6.1.42
   2-Oxoglutarate + L-Isoleucine <-> L-Glutamate + 3MOP  (cytosol)
   Genes: RC74_RS07195

6. L-Valine:2-oxoglutarate aminotransferase, EC 2.6.1.42, 2.6.1.6
   2-Oxoglutarate + L-Valine <-> L-Glutamate + 3-Methyl-2-oxobutanoate  (cytosol)
   Genes: RC74_RS07195

7. L-Leucine:2-oxoglutarate aminotransferase, EC 2.6.1.42, 2.6.1.6, 2.6.1.67
   2-Oxoglutarate + L-Leucine <-> L-Glutamate + 4MOP  (cytosol)
   Genes: RC74_RS07195

8. L-leucine:NAD+ oxidoreductase(deaminating), EC 1.4.1.9
   H2O + NAD + L-Leucine <-> NADH + NH3 + H+ + 4MOP  (cytosol)
   Genes: RC74_RS14225

9. L-Valine:NAD+ oxidoreductase(deaminating), EC 1.4.1.-, 1.4.1.23, 1.4.1.9
   H2O + NAD + L-Valine <-> NADH + NH3 + H+ + 3-Methyl-2-oxobutanoate  (cytosol)
   Genes: RC74_RS14225

10. (S)-3-Hydroxyisobutyryl-CoA hydro-lyase, EC 4.2.1.17
   H2O + Methacrylyl-CoA <-> (S)-3-Hydroxyisobutyryl-CoA  (cytosol)
   Genes: RC74_RS06900 and RC74_RS02595 and RC74_RS15335

11. (S)-3-Hydroxyisobutyryl-CoA hydrolase, EC 3.1.2.4
   H2O + (S)-3-Hydroxyisobutyryl-CoA -> CoA + H+ + 3-Hydroxyisobutyrate  (cytosol)
   Genes: RC74_RS15205

12. (2S,3S)-3-Hydroxy-2-methylbutanoyl-CoA hydro-liase, EC 4.2.1.17
   2-methyl-3-hydroxy-butyryl-CoA <-> H2O + Tiglyl-CoA  (cytosol)
   Genes: (RC74_RS06900 and RC74_RS02595 and RC74_RS15335) or RC74_RS02125

13. Branched-chain acyl-CoA dehydrogenase, EC 1.3.99.12
   FADH2 + Tiglyl-CoA -> FAD + H+ + 2-Methylbutyryl-CoA  (cytosol)
   Genes: RC74_RS15210

14. 3-Methylbutanoyl-CoA:(acceptor) 2,3-oxidoreductase, EC 1.3.8.4, 1.3.99.10, 1.3.99.3
   FADH2 + Dimethylacryloyl-CoA -> FAD + H+ + Isovaleryl-CoA  (cytosol)
   Genes: RC74_RS19975

15. 3-Methylcrotonoyl-CoA:carbon-dioxide ligase (ADP-forming), EC 6.4.1.4
   ATP + H2CO3 + Dimethylacryloyl-CoA <-> ADP + Phosphate + H+ + 3-Methylglutaconyl-CoA  (cytosol)
   Genes: RC74_RS19955 or RC74_RS19965

16. (S)-3-Hydroxy-3-methylglutaryl-CoA hydro-lyase (trans-3-methylglutaconyl-CoA-forming), EC 4.2.1.18
   HMG-CoA -> H2O + 3-Methylglutaconyl-CoA  (cytosol)

Genes: RC74_RS15205, RC74_RS15210, RC74_RS00705, RC74_RS00725, RC74_RS02125, RC74_RS15790, RC74_RS07195, RC74_RS14225, RC74_RS06900, RC74_RS02595, RC74_RS15335, RC74_RS00985, RC74_RS19975, RC74_RS19955, RC74_RS19965, RC74_RS05345, RC74_RS06590, RC74_RS02115, RC74_RS20745

Subsystem: Valine, leucine and isoleucine degradation